Organism: Bos taurus
Category: Metabolite Pathway / Metabolic
Propagated by homology from SMP0032815

## Reactions among these elements
1. Dihydroxyacetone phosphate + NADH => Glycerol 3-phosphate + NAD; enzyme: Glycerol-3-phosphate dehydrogenase [NAD(+)], cytoplasmic (GPD1)
2. LysoPA(16:0/0:0) + Eicosatetraenoyl-CoA => Coenzyme A + PA(16:0/20:4(8Z,11Z,14Z,17Z)); enzyme: 1-Acyl-sn-glycerol-3-phosphate acyltransferase (AGPAT1)
3. PA(16:0/20:4(8Z,11Z,14Z,17Z)) + Water => DG(16:0/20:4(8Z,11Z,14Z,17Z)/0:0) + Phosphate; enzyme: Phosphatidate phosphatase
4. DG(16:0/20:4(8Z,11Z,14Z,17Z)/0:0) + Eicosadienoyl-CoA => TG(16:0/20:4(8Z,11Z,14Z,17Z)/20:2(11Z,14Z)) + Coenzyme A; enzyme: Diacylglycerol O-acyltransferase

## Proteins
Glycerol-3-phosphate dehydrogenase [NAD(+)], cytoplasmic (GPD1, Q5EA88)

## Metabolites
Coenzyme A; DG(16:0/20:4(8Z,11Z,14Z,17Z)/0:0); Dihydroxyacetone phosphate; Eicosadienoyl-CoA; Eicosatetraenoyl-CoA; Glycerol 3-phosphate; Hydrogen Ion; LysoPA(16:0/0:0); NAD; NADH; PA(16:0/20:4(8Z,11Z,14Z,17Z)); Phosphate; TG(16:0/20:4(8Z,11Z,14Z,17Z)/20:2(11Z,14Z)); Water

## Summary
A triglyceride (TG, triacylglycerol, TAG, or triacylglyceride) is an ester derived from glycerol and three fatty acids. Triglycerides are the main constituents of body fat in humans and other animals, as well as vegetable fat. They are also present in the blood to enable the bidirectional transference of adipose fat and blood glucose from the liver, and are a major component of human skin oils. (Wikipedia) De novo biosynthesis of triglycerides is also known as the phosphatidic acid pathway, and it is mainly associated with the liver and adipose tissue. All membrane-localized enzymes are coloured dark green in the image. First, dihydroxyacetone phosphate (or glycerone phosphate) from glycolysis is used by the cytosolic enzyme glycerol-3-phosphate dehydrogenase [NAD(+)] to synthesize sn-glycerol 3-phosphate. Second, the mitochondrial outer membrane enzyme glycerol-3-phosphate acyltransferase esterifies an acyl-group to the sn-1 position of sn-glycerol 3-phosphate to form 1-acyl-sn-glycerol 3-phosphate (lysophosphatidic acid or LPA). The next three steps are localized to the endoplasmic reticulum membrane. The enzyme 1-acyl-sn-glycerol-3-phosphate acyltransferase converts LPA into phosphatidic acid (1,2-diacyl-sn-glycerol 3-phosphate) by esterifying an acyl-group to the sn-2 position of the glycerol backbone. Next, magnesium-dependent phosphatidate phosphatase catalyzes the conversion of phosphatidic acid into diacylglycerol. Last, the enzyme diacylglycerol O-acyltransferase synthesizes triacylglycerol from diacylglycerol and a fatty acyl-CoA.

## References
PMID 16305752, PMID 16276094, PMID 11860120, PMID 19393038, PMID 11827942, PMID 12077321

Pathway: De Novo Triacylglycerol Biosynthesis TG(16:0/20:4(8Z,11Z,14Z,17Z)/20:2(11Z,14Z)) (SMP0159283)